Path2Models BMID000000141171: Porphyrin and chlorophyll metabolism
Organism: Treponema pallidum subsp. pertenue (strain CDC2)
3 reactions and 2 genes.
The model assigns no subsystems; reactions are grouped by the KEGG pathway of their KEGG reaction, so a group may be only a fragment of its pathway. Arrows are two-way because the pipeline did not curate directions.

- ATP + L-glutamate + tRNA(Glu) ⇌ diphosphate(3-) + AMP + L-glutamyl-tRNA(Glu) in the intracellular. L-glutamate:tRNA(Glu) ligase (AMP-forming) (EC 6.1.1.17, 6.1.1.24), encoded by TPECDC2_0673.
- 2 CO(2) + 2 5'-deoxyadenosine + protoporphyrinogen(2-) + 2 L-methionine zwitterion ⇌ 2 S-adenosyl-L-methionine + coproporphyrinogen III(4-) in the intracellular. coproporphyrinogen-III:S-adenosyl-L-methionine oxidoreductase(decarboxylating) (EC 1.3.99.22), encoded by TPECDC2_0186.
- 2 H(+) + dioxygen + coproporphyrinogen III(4-) ⇌ 2 CO(2) + 2 H2O + protoporphyrinogen(2-) in the intracellular. Coproporphyrinogen:oxygen oxidoreductase(decarboxylating) (EC 1.3.3.3), encoded by TPECDC2_0186.

Genes: TPECDC2_0186, TPECDC2_0673